Biosynthesis of secondary metabolites - Shewanella dokdonensis (part 1 of 2)
KEGG pathway sdk01110
Organism: Shewanella dokdonensis (Prokaryotes > Bacteria > other Gammaproteobacteria > Shewanella)
Genes are placed on KEGG's reference pathway by orthology. The organism may not use every step.
Class: Pathway map

[Ubiquinone biosynthesis, prokaryotes, chorismate (+ polyprenyl-PP) => ubiquinol (module M00117, complete in this genome)]
1. Chorismate <=> 4-Hydroxybenzoate. 4-Hydroxybenzoate + Pyruvate <=> Chorismate (R01302, EC 4.1.3.40). Catalysed by chorismate lyase: KHX94_09550.
2. 4-Hydroxybenzoate + all-trans-Polyprenyl diphosphate <=> 4-Hydroxy-3-polyprenylbenzoate. all-trans-Polyprenyl diphosphate + 4-Hydroxybenzoate <=> 4-Hydroxy-3-polyprenylbenzoate + Diphosphate (R05000, EC 2.5.1.39). Catalysed by 4-hydroxybenzoate polyprenyltransferase: ubiA (KHX94_06565).
3. 4-Hydroxy-3-polyprenylbenzoate <=> 2-Polyprenylphenol. 2-Polyprenylphenol + CO2 <=> 4-Hydroxy-3-polyprenylbenzoate (R04985, EC 4.1.1.98). Catalysed by 4-hydroxy-3-polyprenylbenzoate decarboxylase: ubiD (KHX94_11310); flavin prenyltransferase: KHX94_05075.
4. 2-Polyprenylphenol <=> 2-Polyprenyl-6-hydroxyphenol. 2-Polyprenylphenol + NADPH + H+ + Oxygen <=> 2-Polyprenyl-6-hydroxyphenol + NADP+ + H2O (R08768, EC 1.14.13.240). Catalysed by 2-polyprenylphenol 6-hydroxylase: KHX94_13920.
5. 2-Polyprenyl-6-hydroxyphenol <=> 2-Polyprenyl-6-methoxyphenol. 2-Polyprenyl-6-hydroxyphenol + S-Adenosyl-L-methionine <=> 2-Polyprenyl-6-methoxyphenol + S-Adenosyl-L-homocysteine (R08769, EC 2.1.1.222). Catalysed by 2-polyprenyl-6-hydroxyphenyl methylase / 3-demethylubiquinone-9 3-methyltransferase: ubiG (KHX94_18210).
6. 2-Polyprenyl-6-methoxyphenol <=> 2-Methoxy-6-all-trans-polyprenyl-1,4-benzoquinol. 2-Polyprenyl-6-methoxyphenol + Oxygen <=> 2-Methoxy-6-all-trans-polyprenyl-1,4-benzoquinol + H2O (R12658, EC 1.14.13.-). Catalysed by 2-octaprenyl-6-methoxyphenol hydroxylase: ubiH (KHX94_13915).
7. 2-Methoxy-6-all-trans-polyprenyl-1,4-benzoquinol <=> 5-Methoxy-2-methyl-3-(all-trans-polyprenyl)benzene-1,4-diol. S-Adenosyl-L-methionine + 2-Methoxy-6-all-trans-polyprenyl-1,4-benzoquinol <=> S-Adenosyl-L-homocysteine + 5-Methoxy-2-methyl-3-(all-trans-polyprenyl)benzene-1,4-diol (R09737, EC 2.1.1.201). Catalysed by demethylmenaquinone methyltransferase / 2-methoxy-6-polyprenyl-1,4-benzoquinol methylase: ubiE (KHX94_10745).
8. 5-Methoxy-2-methyl-3-(all-trans-polyprenyl)benzene-1,4-diol <=> 3-Demethylubiquinol. 5-Methoxy-2-methyl-3-(all-trans-polyprenyl)benzene-1,4-diol + Reduced acceptor + Oxygen <=> 3-Demethylubiquinol + Acceptor + H2O (R12067, EC 1.14.99.60). Catalysed by 3-demethoxyubiquinol 3-hydroxylase: KHX94_14700.
9. 3-Demethylubiquinol <=> Ubiquinol. S-Adenosyl-L-methionine + 3-Demethylubiquinol <=> S-Adenosyl-L-homocysteine + Ubiquinol (R12657, EC 2.1.1.64). Catalysed by 2-polyprenyl-6-hydroxyphenyl methylase / 3-demethylubiquinone-9 3-methyltransferase: ubiG.

[Ubiquinone biosynthesis, O2-independent, prokaryotes, chorismate (+ polyprenyl-PP) => ubiquinol (module M00989, complete in this genome)]
1. Chorismate <=> 4-Hydroxybenzoate. Reaction R01302 (KHX94_09550), as in step 1 of module M00117.
2. 4-Hydroxybenzoate + all-trans-Polyprenyl diphosphate <=> 4-Hydroxy-3-polyprenylbenzoate. Reaction R05000 (ubiA), as in step 2 of module M00117.
3. 4-Hydroxy-3-polyprenylbenzoate <=> 2-Polyprenylphenol. Reaction R04985 (ubiD, KHX94_05075), as in step 3 of module M00117.
4. 2-Polyprenylphenol <=> 2-Polyprenyl-6-hydroxyphenol. 2-Polyprenylphenol + Prephenate + Acceptor <=> 2-Polyprenyl-6-hydroxyphenol + Phenylpyruvate + CO2 + Reduced acceptor (R13439, EC 1.97.1.15). Catalysed by 2-(all-trans-polyprenyl)phenol 6-hydroxylase (prephenate) UbiU: KHX94_15335; 2-(all-trans-polyprenyl)phenol 6-hydroxylase (prephenate) UbiV: KHX94_15330.
5. 2-Polyprenyl-6-hydroxyphenol <=> 2-Polyprenyl-6-methoxyphenol. Reaction R08769 (ubiG), as in step 5 of module M00117.
6. 2-Polyprenyl-6-methoxyphenol <=> 2-Methoxy-6-all-trans-polyprenyl-1,4-benzoquinol. 2-Polyprenyl-6-methoxyphenol + Prephenate + Acceptor <=> 2-Methoxy-6-all-trans-polyprenyl-1,4-benzoquinol + Phenylpyruvate + CO2 + Reduced acceptor (R13440, EC 1.97.1.15). Catalysed by 2-(all-trans-polyprenyl)phenol 6-hydroxylase (prephenate) UbiU: KHX94_15335; 2-(all-trans-polyprenyl)phenol 6-hydroxylase (prephenate) UbiV: KHX94_15330.
7. 2-Methoxy-6-all-trans-polyprenyl-1,4-benzoquinol <=> 5-Methoxy-2-methyl-3-(all-trans-polyprenyl)benzene-1,4-diol. Reaction R09737 (ubiE), as in step 7 of module M00117.
8. 5-Methoxy-2-methyl-3-(all-trans-polyprenyl)benzene-1,4-diol <=> 3-Demethylubiquinol. 5-Methoxy-2-methyl-3-(all-trans-polyprenyl)benzene-1,4-diol + Prephenate + Acceptor <=> 3-Demethylubiquinol + Phenylpyruvate + CO2 + Reduced acceptor (R13441, EC 1.97.1.15). Catalysed by 2-(all-trans-polyprenyl)phenol 6-hydroxylase (prephenate) UbiU: KHX94_15335; 2-(all-trans-polyprenyl)phenol 6-hydroxylase (prephenate) UbiV: KHX94_15330.
9. 3-Demethylubiquinol <=> Ubiquinol. Reaction R12657 (ubiG), as in step 9 of module M00117.

[Cysteine biosynthesis, serine => cysteine (module M00021, complete in this genome)]
1. L-Serine <=> O-Acetyl-L-serine. L-Serine + Acetyl-CoA <=> O-Acetyl-L-serine + CoA (R00586, EC 2.3.1.30). Catalysed by serine O-acetyltransferase: cysE (KHX94_02090).
2. O-Acetyl-L-serine + Hydrogen sulfide <=> L-Cysteine. O-Acetyl-L-serine + Hydrogen sulfide <=> L-Cysteine + Acetate (R00897, EC 2.5.1.47). Catalysed by cysteine synthase: cysK (KHX94_00370).

[Valine/isoleucine biosynthesis, pyruvate => valine / 2-oxobutanoate => isoleucine (module M00019, partly present)]
1. Pyruvate <=> (S)-2-Acetolactate. (S)-2-Acetolactate + CO2 <=> 2 Pyruvate (R00226, EC 2.2.1.6). Catalysed by acetolactate synthase I/II/III large subunit: KHX94_07125; acetolactate synthase I/III small subunit: ilvN (KHX94_00555); acetolactate synthase II small subunit: ilvM (KHX94_07120).
2. (S)-2-Acetolactate <=> 3-Hydroxy-3-methyl-2-oxobutanoic acid (R05071, EC 1.1.1.86). Catalysed by ketol-acid reductoisomerase: ilvC (KHX94_07130).
3. 3-Hydroxy-3-methyl-2-oxobutanoic acid <=> (R)-2,3-Dihydroxy-3-methylbutanoate. (R)-2,3-Dihydroxy-3-methylbutanoate + NADP+ <=> 3-Hydroxy-3-methyl-2-oxobutanoic acid + NADPH + H+ (R04440, EC 1.1.1.86). Catalysed by ketol-acid reductoisomerase: ilvC.
* Alternative to steps 2-3: (S)-2-Acetolactate => (R)-2,3-Dihydroxy-3-methylbutanoate. (R)-2,3-Dihydroxy-3-methylbutanoate + NADP+ <=> (S)-2-Acetolactate + NADPH + H+ (R04439, EC 1.1.1.86). Catalysed by ketol-acid reductoisomerase: ilvC.
4. (R)-2,3-Dihydroxy-3-methylbutanoate <=> 3-Methyl-2-oxobutanoic acid. Reaction R04441. No gene is listed for this step.
5. 3-Methyl-2-oxobutanoic acid <=> L-Valine. L-Valine + 2-Oxoglutarate <=> 3-Methyl-2-oxobutanoic acid + L-Glutamate (R01214, EC 2.6.1.42). Catalysed by branched-chain amino acid aminotransferase: KHX94_10605.
6. New starting compound: 2-Oxobutanoate <=> (S)-2-Aceto-2-hydroxybutanoate. Pyruvate + 2-Oxobutanoate <=> (S)-2-Aceto-2-hydroxybutanoate + CO2 (R08648, EC 2.2.1.6). Catalysed by acetolactate synthase I/II/III large subunit: KHX94_07125; acetolactate synthase I/III small subunit: ilvN; acetolactate synthase II small subunit: ilvM.
7. (S)-2-Aceto-2-hydroxybutanoate <=> (R)-3-Hydroxy-3-methyl-2-oxopentanoate (R05069, EC 1.1.1.86). Catalysed by ketol-acid reductoisomerase: ilvC.
8. (R)-3-Hydroxy-3-methyl-2-oxopentanoate <=> (R)-2,3-Dihydroxy-3-methylpentanoate. (R)-2,3-Dihydroxy-3-methylpentanoate + NADP+ <=> (R)-3-Hydroxy-3-methyl-2-oxopentanoate + NADPH + H+ (R05068, EC 1.1.1.86). Catalysed by ketol-acid reductoisomerase: ilvC.
9. (R)-2,3-Dihydroxy-3-methylpentanoate <=> (S)-3-Methyl-2-oxopentanoic acid. Reaction R05070. No gene is listed for this step.
10. (S)-3-Methyl-2-oxopentanoic acid <=> L-Isoleucine. L-Isoleucine + 2-Oxoglutarate <=> (S)-3-Methyl-2-oxopentanoic acid + L-Glutamate (R02199, EC 2.6.1.42). Catalysed by branched-chain amino acid aminotransferase: KHX94_10605.

[Menaquinone biosynthesis, chorismate (+ polyprenyl-PP) => menaquinol (module M00116, partly present)]
1. Chorismate <=> Isochorismate (R01717, EC 5.4.4.2). Catalysed by menaquinone-specific isochorismate synthase: KHX94_08325.
2. Isochorismate <=> 2-Succinyl-5-enolpyruvyl-6-hydroxy-3-cyclohexene-1-carboxylate. Reaction R08165. No gene is listed for this step.
3. 2-Succinyl-5-enolpyruvyl-6-hydroxy-3-cyclohexene-1-carboxylate <=> (1R,6R)-6-Hydroxy-2-succinylcyclohexa-2,4-diene-1-carboxylate. 2-Succinyl-5-enolpyruvyl-6-hydroxy-3-cyclohexene-1-carboxylate <=> (1R,6R)-6-Hydroxy-2-succinylcyclohexa-2,4-diene-1-carboxylate + Pyruvate (R08166, EC 4.2.99.20). Catalysed by 2-succinyl-6-hydroxy-2,4-cyclohexadiene-1-carboxylate synthase: menH (KHX94_09855).
4. (1R,6R)-6-Hydroxy-2-succinylcyclohexa-2,4-diene-1-carboxylate <=> 2-Succinylbenzoate. 2-Succinylbenzoate + H2O <=> (1R,6R)-6-Hydroxy-2-succinylcyclohexa-2,4-diene-1-carboxylate (R04031, EC 4.2.1.113). Catalysed by o-succinylbenzoate synthase: menC (KHX94_09850).
5. 2-Succinylbenzoate <=> 2-Succinylbenzoyl-CoA. ATP + 2-Succinylbenzoate + CoA <=> AMP + Diphosphate + 2-Succinylbenzoyl-CoA (R04030, EC 6.2.1.26). Catalysed by o-succinylbenzoate---CoA ligase: menE (KHX94_09845).
6. 2-Succinylbenzoyl-CoA <=> 1,4-Dihydroxy-2-naphthoyl-CoA. 2-Succinylbenzoyl-CoA <=> 1,4-Dihydroxy-2-naphthoyl-CoA + H2O (R07263, EC 4.1.3.36). Catalysed by naphthoate synthase: KHX94_08850.
7. 1,4-Dihydroxy-2-naphthoyl-CoA <=> 1,4-Dihydroxy-2-naphthoate. 1,4-Dihydroxy-2-naphthoyl-CoA + H2O <=> 1,4-Dihydroxy-2-naphthoate + CoA (R07262, EC 3.1.2.28). Catalysed by 1,4-dihydroxy-2-naphthoyl-CoA hydrolase: KHX94_13740.
8. 1,4-Dihydroxy-2-naphthoate + all-trans-Polyprenyl diphosphate <=> Demethylmenaquinol. all-trans-Polyprenyl diphosphate + 1,4-Dihydroxy-2-naphthoate <=> Demethylmenaquinol + Diphosphate + CO2 (R10757, EC 2.5.1.74). Catalysed by 1,4-dihydroxy-2-naphthoate polyprenyltransferase: KHX94_03470.
9. Demethylmenaquinol <=> Menaquinol. Demethylmenaquinol + S-Adenosyl-L-methionine <=> Menaquinol + S-Adenosyl-L-homocysteine (R09736, EC 2.1.1.163). Catalysed by demethylmenaquinone methyltransferase / 2-methoxy-6-polyprenyl-1,4-benzoquinol methylase: ubiE.

[Heme biosynthesis, plants and bacteria, glutamate => heme (module M00121, partly present)]
1. L-Glutamate <=> L-Glutamyl-tRNA(Glu). Reaction R05578. No gene is listed for this step.
2. L-Glutamyl-tRNA(Glu) <=> (S)-4-Amino-5-oxopentanoate. L-Glutamyl-tRNA(Glu) + NADPH + H+ <=> (S)-4-Amino-5-oxopentanoate + tRNA(Glu) + NADP+ (R04109, EC 1.2.1.70). Catalysed by glutamyl-tRNA reductase: hemA (KHX94_14765).
3. (S)-4-Amino-5-oxopentanoate <=> 5-Aminolevulinate. 5-Aminolevulinate <=> (S)-4-Amino-5-oxopentanoate (R02272, EC 5.4.3.8). Catalysed by glutamate-1-semialdehyde 2,1-aminomutase: hemL (KHX94_02550).
4. 5-Aminolevulinate <=> Porphobilinogen. 2 5-Aminolevulinate <=> Porphobilinogen + 2 H2O (R00036, EC 4.2.1.24). Catalysed by porphobilinogen synthase: hemB (KHX94_17525).
5. Porphobilinogen <=> Hydroxymethylbilane. Reaction R00084. No gene is listed for this step.
6. Hydroxymethylbilane <=> Uroporphyrinogen III. Hydroxymethylbilane <=> Uroporphyrinogen III + H2O (R03165, EC 4.2.1.75). Catalysed by uroporphyrinogen-III synthase: KHX94_07005.
7. Uroporphyrinogen III <=> Coproporphyrinogen III. Uroporphyrinogen III <=> Coproporphyrinogen III + 4 CO2 (R03197, EC 4.1.1.37). Catalysed by uroporphyrinogen decarboxylase: hemE (KHX94_07225).
8. Coproporphyrinogen III <=> Protoporphyrinogen IX. Coproporphyrinogen III + Oxygen <=> Protoporphyrinogen IX + 2 CO2 + 2 H2O (R03220, EC 1.3.3.3). Catalysed by coproporphyrinogen III oxidase: hemF (KHX94_08505). Alternatively: Coproporphyrinogen III + 2 S-Adenosyl-L-methionine <=> Protoporphyrinogen IX + 2 CO2 + 2 L-Methionine + 2 5'-Deoxyadenosine (R06895, EC 1.3.98.3). Catalysed by oxygen-independent coproporphyrinogen III oxidase: hemN (KHX94_09135).
9. Protoporphyrinogen IX <=> Protoporphyrin. Protoporphyrinogen IX + 3 Quinone <=> Protoporphyrin + 3 Hydroquinone (R09489, EC 1.3.5.3). Catalysed by menaquinone-dependent protoporphyrinogen oxidase: hemG (KHX94_08560), hemG (KHX94_08570).
10. Protoporphyrin <=> Heme. Reaction R00310. No gene is listed for this step.

[C5 isoprenoid biosynthesis, non-mevalonate pathway (module M00096, partly present)]
1. D-Glyceraldehyde 3-phosphate + Pyruvate <=> 1-Deoxy-D-xylulose 5-phosphate. Pyruvate + D-Glyceraldehyde 3-phosphate <=> 1-Deoxy-D-xylulose 5-phosphate + CO2 (R05636, EC 2.2.1.7). Catalysed by 1-deoxy-D-xylulose-5-phosphate synthase: dxs (KHX94_15550).
2. 1-Deoxy-D-xylulose 5-phosphate <=> 2-C-Methyl-D-erythritol 4-phosphate. 2-C-Methyl-D-erythritol 4-phosphate + NADP+ <=> 1-Deoxy-D-xylulose 5-phosphate + NADPH + H+ (R05688, EC 1.1.1.267). Catalysed by 1-deoxy-D-xylulose-5-phosphate reductoisomerase: ispC (KHX94_15475).
3. 2-C-Methyl-D-erythritol 4-phosphate <=> 4-(Cytidine 5'-diphospho)-2-C-methyl-D-erythritol. 2-C-Methyl-D-erythritol 4-phosphate + CTP <=> 4-(Cytidine 5'-diphospho)-2-C-methyl-D-erythritol + Diphosphate (R05633, EC 2.7.7.60). Catalysed by 2-C-methyl-D-erythritol 4-phosphate cytidylyltransferase: ispD (KHX94_15750).
4. 4-(Cytidine 5'-diphospho)-2-C-methyl-D-erythritol <=> 2-Phospho-4-(cytidine 5'-diphospho)-2-C-methyl-D-erythritol. 4-(Cytidine 5'-diphospho)-2-C-methyl-D-erythritol + ATP <=> 2-Phospho-4-(cytidine 5'-diphospho)-2-C-methyl-D-erythritol + ADP (R05634, EC 2.7.1.148). Catalysed by 4-diphosphocytidyl-2-C-methyl-D-erythritol kinase: ispE (KHX94_14755).
5. 2-Phospho-4-(cytidine 5'-diphospho)-2-C-methyl-D-erythritol <=> 2-C-Methyl-D-erythritol 2,4-cyclodiphosphate. 2-Phospho-4-(cytidine 5'-diphospho)-2-C-methyl-D-erythritol <=> 2-C-Methyl-D-erythritol 2,4-cyclodiphosphate + CMP (R05637, EC 4.6.1.12). Catalysed by 2-C-methyl-D-erythritol 2,4-cyclodiphosphate synthase: ispF (KHX94_15755).
6. 2-C-Methyl-D-erythritol 2,4-cyclodiphosphate <=> 1-Hydroxy-2-methyl-2-butenyl 4-diphosphate. 2-C-Methyl-D-erythritol 2,4-cyclodiphosphate + 2 Reduced ferredoxin <=> 1-Hydroxy-2-methyl-2-butenyl 4-diphosphate + H2O + 2 Oxidized ferredoxin (R08689, EC 1.17.7.1). Catalysed by (E)-4-hydroxy-3-methylbut-2-enyl-diphosphate synthase: ispG (KHX94_16375). Alternatively: 1-Hydroxy-2-methyl-2-butenyl 4-diphosphate + H2O + Oxidized flavodoxin <=> 2-C-Methyl-D-erythritol 2,4-cyclodiphosphate + Reduced flavodoxin (R10859, EC 1.17.7.3). Catalysed by (E)-4-hydroxy-3-methylbut-2-enyl-diphosphate synthase: ispG.
7. 1-Hydroxy-2-methyl-2-butenyl 4-diphosphate <=> Isopentenyl diphosphate. 1-Hydroxy-2-methyl-2-butenyl 4-diphosphate + 2 Reduced ferredoxin + 2 H+ <=> Isopentenyl diphosphate + 2 Oxidized ferredoxin + H2O (R05884, EC 1.17.7.4). Catalysed by 4-hydroxy-3-methylbut-2-en-1-yl diphosphate reductase: ispH (KHX94_03575).
8. Isopentenyl diphosphate <=> Dimethylallyl diphosphate. Reaction R01123. No gene is listed for this step.

[Lysine biosynthesis, DAP aminotransferase pathway, aspartate => lysine (module M00527, partly present)]
1. L-Aspartate <=> 4-Phospho-L-aspartate. ATP + L-Aspartate <=> ADP + 4-Phospho-L-aspartate (R00480, EC 2.7.2.4). Catalysed by aspartate kinase: KHX94_15805; bifunctional aspartokinase / homoserine dehydrogenase 1: thrA (KHX94_15260).
2. 4-Phospho-L-aspartate <=> L-Aspartate 4-semialdehyde. L-Aspartate 4-semialdehyde + Orthophosphate + NADP+ <=> 4-Phospho-L-aspartate + NADPH + H+ (R02291, EC 1.2.1.11). Catalysed by aspartate-semialdehyde dehydrogenase: KHX94_01095.
3. L-Aspartate 4-semialdehyde <=> (2S,4S)-4-Hydroxy-2,3,4,5-tetrahydrodipicolinate. L-Aspartate 4-semialdehyde + Pyruvate <=> (2S,4S)-4-Hydroxy-2,3,4,5-tetrahydrodipicolinate + H2O (R10147, EC 4.3.3.7). Catalysed by 4-hydroxy-tetrahydrodipicolinate synthase: dapA (KHX94_18365).
4. (2S,4S)-4-Hydroxy-2,3,4,5-tetrahydrodipicolinate <=> 2,3,4,5-Tetrahydrodipicolinate. 2,3,4,5-Tetrahydrodipicolinate + NAD+ + H2O <=> (2S,4S)-4-Hydroxy-2,3,4,5-tetrahydrodipicolinate + NADH + H+ (R04198, EC 1.17.1.8). Catalysed by 4-hydroxy-tetrahydrodipicolinate reductase: dapB (KHX94_04575). Alternatively: 2,3,4,5-Tetrahydrodipicolinate + NADP+ + H2O <=> (2S,4S)-4-Hydroxy-2,3,4,5-tetrahydrodipicolinate + NADPH + H+ (R04199, EC 1.17.1.8). Catalysed by 4-hydroxy-tetrahydrodipicolinate reductase: dapB.
5. 2,3,4,5-Tetrahydrodipicolinate <=> LL-2,6-Diaminoheptanedioate. Reaction R07613. No gene is listed for this step.
6. LL-2,6-Diaminoheptanedioate <=> meso-2,6-Diaminoheptanedioate (R02735, EC 5.1.1.7). Catalysed by diaminopimelate epimerase: dapF (KHX94_06975).
7. meso-2,6-Diaminoheptanedioate <=> L-Lysine. meso-2,6-Diaminoheptanedioate <=> L-Lysine + CO2 (R00451, EC 4.1.1.20). Catalysed by diaminopimelate decarboxylase: lysA (KHX94_06980).

[Histidine biosynthesis, PRPP => histidine (module M00026, partly present)]
1. 5-Phospho-alpha-D-ribose 1-diphosphate <=> 1-(5-Phospho-D-ribosyl)-ATP. Reaction R01071. No gene is listed for this step.
2. 1-(5-Phospho-D-ribosyl)-ATP <=> Phosphoribosyl-AMP. 1-(5-Phospho-D-ribosyl)-ATP + H2O <=> Phosphoribosyl-AMP + Diphosphate (R04035, EC 3.6.1.31). Catalysed by phosphoribosyl-AMP cyclohydrolase / phosphoribosyl-ATP pyrophosphohydrolase: KHX94_17480.
3. Phosphoribosyl-AMP <=> 5-(5-Phospho-D-ribosylaminoformimino)-1-(5-phosphoribosyl)-imidazole-4-carboxamide. Phosphoribosyl-AMP + H2O <=> 5-(5-Phospho-D-ribosylaminoformimino)-1-(5-phosphoribosyl)-imidazole-4-carboxamide (R04037, EC 3.5.4.19). Catalysed by phosphoribosyl-AMP cyclohydrolase / phosphoribosyl-ATP pyrophosphohydrolase: KHX94_17480.
4. 5-(5-Phospho-D-ribosylaminoformimino)-1-(5-phosphoribosyl)-imidazole-4-carboxamide <=> N-(5'-Phospho-D-1'-ribulosylformimino)-5-amino-1-(5''-phospho-D-ribosyl)-4-imidazolecarboxamide (R04640, EC 5.3.1.16). Catalysed by phosphoribosylformimino-5-aminoimidazole carboxamide ribotide isomerase: hisA (KHX94_17490).
5. N-(5'-Phospho-D-1'-ribulosylformimino)-5-amino-1-(5''-phospho-D-ribosyl)-4-imidazolecarboxamide <=> D-erythro-1-(Imidazol-4-yl)glycerol 3-phosphate. N-(5'-Phospho-D-1'-ribulosylformimino)-5-amino-1-(5''-phospho-D-ribosyl)-4-imidazolecarboxamide + L-Glutamine <=> D-erythro-1-(Imidazol-4-yl)glycerol 3-phosphate + 1-(5'-Phosphoribosyl)-5-amino-4-imidazolecarboxamide + L-Glutamate (R04558, EC 4.3.2.10). Catalysed by imidazole glycerol-phosphate synthase subunit HisF: hisF (KHX94_17485).
6. D-erythro-1-(Imidazol-4-yl)glycerol 3-phosphate <=> 3-(Imidazol-4-yl)-2-oxopropyl phosphate. D-erythro-1-(Imidazol-4-yl)glycerol 3-phosphate <=> 3-(Imidazol-4-yl)-2-oxopropyl phosphate + H2O (R03457, EC 4.2.1.19). Catalysed by imidazoleglycerol-phosphate dehydratase / histidinol-phosphatase: hisB (KHX94_17500).
7. 3-(Imidazol-4-yl)-2-oxopropyl phosphate <=> L-Histidinol phosphate. L-Histidinol phosphate + 2-Oxoglutarate <=> 3-(Imidazol-4-yl)-2-oxopropyl phosphate + L-Glutamate (R03243, EC 2.6.1.9). Catalysed by histidinol-phosphate aminotransferase: KHX94_14515, KHX94_17505.
8. L-Histidinol phosphate <=> L-Histidinol. L-Histidinol phosphate + H2O <=> L-Histidinol + Orthophosphate (R03013, EC 3.1.3.15). Catalysed by imidazoleglycerol-phosphate dehydratase / histidinol-phosphatase: hisB.
9. L-Histidinol <=> L-Histidinal. Reaction R03012. No gene is listed for this step.
10. L-Histidinal <=> L-Histidine. Reaction R01163. No gene is listed for this step.

[Shikimate pathway, phosphoenolpyruvate + erythrose-4P => chorismate (module M00022, partly present)]
1. Phosphoenolpyruvate + D-Erythrose 4-phosphate <=> 2-Dehydro-3-deoxy-D-arabino-heptonate 7-phosphate. Phosphoenolpyruvate + D-Erythrose 4-phosphate + H2O <=> 2-Dehydro-3-deoxy-D-arabino-heptonate 7-phosphate + Orthophosphate (R01826, EC 2.5.1.54). Catalysed by 3-deoxy-7-phosphoheptulonate synthase: aroG (KHX94_04840), KHX94_15215.
2. 2-Dehydro-3-deoxy-D-arabino-heptonate 7-phosphate <=> 3-Dehydroquinate. Reaction R03083. No gene is listed for this step.
3. 3-Dehydroquinate <=> 3-Dehydroshikimate. 3-Dehydroquinate <=> 3-Dehydroshikimate + H2O (R03084, EC 4.2.1.10). Catalysed by 3-dehydroquinate dehydratase II: aroQ (KHX94_11320).
4. 3-Dehydroshikimate <=> Shikimate. Shikimate + NADP+ <=> 3-Dehydroshikimate + NADPH + H+ (R02413, EC 1.1.1.25). Catalysed by shikimate dehydrogenase: aroE (KHX94_08495).
5. Shikimate <=> Shikimate 3-phosphate. ATP + Shikimate <=> ADP + Shikimate 3-phosphate (R02412, EC 2.7.1.71). Catalysed by shikimate kinase: aroK (KHX94_10390).
6. Shikimate 3-phosphate <=> 5-O-(1-Carboxyvinyl)-3-phosphoshikimate. Phosphoenolpyruvate + Shikimate 3-phosphate <=> Orthophosphate + 5-O-(1-Carboxyvinyl)-3-phosphoshikimate (R03460, EC 2.5.1.19). Catalysed by 3-phosphoshikimate 1-carboxyvinyltransferase: aroA (KHX94_18230).
7. 5-O-(1-Carboxyvinyl)-3-phosphoshikimate <=> Chorismate. 5-O-(1-Carboxyvinyl)-3-phosphoshikimate <=> Chorismate + Orthophosphate (R01714, EC 4.2.3.5). Catalysed by chorismate synthase: aroC (KHX94_01130).

[Riboflavin biosynthesis, plants and bacteria, GTP => riboflavin/FMN/FAD (module M00125, partly present)]
1. GTP <=> 2,5-Diamino-6-(5-phospho-D-ribosylamino)pyrimidin-4(3H)-one. Reaction R00425. No gene is listed for this step.
2. 2,5-Diamino-6-(5-phospho-D-ribosylamino)pyrimidin-4(3H)-one <=> 5-Amino-6-(5'-phosphoribosylamino)uracil. 2,5-Diamino-6-(5-phospho-D-ribosylamino)pyrimidin-4(3H)-one + H2O <=> 5-Amino-6-(5'-phosphoribosylamino)uracil + Ammonia (R03459, EC 3.5.4.26). Catalysed by diaminohydroxyphosphoribosylaminopyrimidine deaminase / 5-amino-6-(5-phosphoribosylamino)uracil reductase: ribD (KHX94_03750).
3. 5-Amino-6-(5'-phosphoribosylamino)uracil <=> 5-Amino-6-(5'-phospho-D-ribitylamino)uracil. 5-Amino-6-(5'-phospho-D-ribitylamino)uracil + NADP+ <=> 5-Amino-6-(5'-phosphoribosylamino)uracil + NADPH + H+ (R03458, EC 1.1.1.193). Catalysed by diaminohydroxyphosphoribosylaminopyrimidine deaminase / 5-amino-6-(5-phosphoribosylamino)uracil reductase: ribD.
4. 5-Amino-6-(5'-phospho-D-ribitylamino)uracil <=> 5-Amino-6-(1-D-ribitylamino)uracil. 5-Amino-6-(5'-phospho-D-ribitylamino)uracil + H2O <=> 5-Amino-6-(1-D-ribitylamino)uracil + Orthophosphate (R07280, EC 3.1.3.104). Catalysed by FMN hydrolase / 5-amino-6-(5-phospho-D-ribitylamino)uracil phosphatase: KHX94_06960.
5. New starting compound: D-Ribulose 5-phosphate <=> L-3,4-Dihydroxybutan-2-one 4-phosphate. D-Ribulose 5-phosphate <=> L-3,4-Dihydroxybutan-2-one 4-phosphate + Formate (R07281, EC 4.1.99.12). Catalysed by 3,4-dihydroxy 2-butanone 4-phosphate synthase: ribB (KHX94_08080).
6. 5-Amino-6-(1-D-ribitylamino)uracil + L-3,4-Dihydroxybutan-2-one 4-phosphate <=> 6,7-Dimethyl-8-(D-ribityl)lumazine. 5-Amino-6-(1-D-ribitylamino)uracil + L-3,4-Dihydroxybutan-2-one 4-phosphate <=> 6,7-Dimethyl-8-(D-ribityl)lumazine + 2 H2O + Orthophosphate (R04457, EC 2.5.1.78). Catalysed by 6,7-dimethyl-8-ribityllumazine synthase: ribE (KHX94_03735).
7. 6,7-Dimethyl-8-(D-ribityl)lumazine <=> Riboflavin. 2 6,7-Dimethyl-8-(D-ribityl)lumazine <=> Riboflavin + 5-Amino-6-(1-D-ribitylamino)uracil (R00066, EC 2.5.1.9). Catalysed by riboflavin synthase: KHX94_03745.
8. Riboflavin <=> FMN. Reaction R00549. No gene is listed for this step.
9. FMN <=> FAD. Reaction R00161. No gene is listed for this step.

[Siroheme biosynthesis, glutamyl-tRNA => siroheme (module M00846, partly present)]
1. L-Glutamyl-tRNA(Glu) <=> (S)-4-Amino-5-oxopentanoate. Reaction R04109 (hemA), as in step 2 of module M00121.
2. (S)-4-Amino-5-oxopentanoate <=> 5-Aminolevulinate. Reaction R02272 (hemL), as in step 3 of module M00121.
3. 5-Aminolevulinate <=> Porphobilinogen. Reaction R00036 (hemB), as in step 4 of module M00121.
4. Porphobilinogen <=> Hydroxymethylbilane. Reaction R00084. No gene is listed for this step.
5. Hydroxymethylbilane <=> Uroporphyrinogen III. Reaction R03165 (KHX94_07005), as in step 6 of module M00121.
6. Uroporphyrinogen III <=> Precorrin 2. 2 S-Adenosyl-L-methionine + Uroporphyrinogen III <=> 2 S-Adenosyl-L-homocysteine + Precorrin 2 (R03194, EC 2.1.1.107). Catalysed by uroporphyrin-III C-methyltransferase: cobA (KHX94_05255); uroporphyrin-III C-methyltransferase: KHX94_07010.
7. Precorrin 2 <=> Sirohydrochlorin. Precorrin 2 + NAD+ <=> Sirohydrochlorin + NADH + H+ (R03947, EC 1.3.1.76). Catalysed by precorrin-2 dehydrogenase: KHX94_02145.
8. Sirohydrochlorin <=> Siroheme. Reaction R02864. No gene is listed for this step.

[Glyoxylate cycle (module M00012, partly present)]
1. Acetyl-CoA + Oxaloacetate <=> Citrate. Citrate + CoA <=> Acetyl-CoA + H2O + Oxaloacetate (R00351, EC 2.3.3.1). Catalysed by citrate synthase: KHX94_01805.
2. Citrate <=> cis-Aconitate. Citrate <=> cis-Aconitate + H2O (R01325, EC 4.2.1.3). Catalysed by aconitate hydratase 2 / 2-methylisocitrate dehydratase: acnB (KHX94_07235).
3. cis-Aconitate <=> Isocitrate. Isocitrate <=> cis-Aconitate + H2O (R01900, EC 4.2.1.3). Catalysed by aconitate hydratase 2 / 2-methylisocitrate dehydratase: acnB.
4. Isocitrate <=> Glyoxylate. Reaction R00479. No gene is listed for this step.
5. Acetyl-CoA + Glyoxylate <=> (S)-Malate. (S)-Malate + CoA <=> Acetyl-CoA + H2O + Glyoxylate (R00472, EC 2.3.3.9). Catalysed by malate synthase: aceB (KHX94_16275).
6. (S)-Malate <=> Oxaloacetate. (S)-Malate + NAD+ <=> Oxaloacetate + NADH + H+ (R00342, EC 1.1.1.37). Catalysed by malate dehydrogenase: mdh (KHX94_04795).

[Pantothenate biosynthesis, valine/L-aspartate => pantothenate (module M00119, partly present)]
1. L-Valine <=> 3-Methyl-2-oxobutanoic acid. Reaction R01214 (KHX94_10605), as in step 5 of module M00019.
2. 3-Methyl-2-oxobutanoic acid <=> 2-Dehydropantoate. 5,10-Methylenetetrahydrofolate + 3-Methyl-2-oxobutanoic acid + H2O <=> Tetrahydrofolate + 2-Dehydropantoate (R01226, EC 2.1.2.11). Catalysed by 3-methyl-2-oxobutanoate hydroxymethyltransferase: panB (KHX94_05045).
3. 2-Dehydropantoate <=> (R)-Pantoate. (R)-Pantoate + NADP+ <=> 2-Dehydropantoate + NADPH + H+ (R02472, EC 1.1.1.169). Catalysed by 2-dehydropantoate 2-reductase: KHX94_14050, KHX94_14835.
4. New starting compound: L-Aspartate <=> beta-Alanine. L-Aspartate <=> beta-Alanine + CO2 (R00489, EC 4.1.1.11). Catalysed by aspartate 1-decarboxylase: panP (KHX94_01565).
5. (R)-Pantoate + beta-Alanine <=> Pantothenate. ATP + (R)-Pantoate + beta-Alanine <=> AMP + Diphosphate + Pantothenate (R02473, EC 6.3.2.1). Catalysed by pantoate--beta-alanine ligase: panC (KHX94_05050).

[Threonine biosynthesis, aspartate => homoserine => threonine (module M00018, partly present)]
1. L-Aspartate <=> 4-Phospho-L-aspartate. Reaction R00480 (KHX94_15805, thrA), as in step 1 of module M00527.
2. 4-Phospho-L-aspartate <=> L-Aspartate 4-semialdehyde. Reaction R02291 (KHX94_01095), as in step 2 of module M00527.
3. L-Aspartate 4-semialdehyde <=> L-Homoserine. L-Homoserine + NAD+ <=> L-Aspartate 4-semialdehyde + NADH + H+ (R01773, EC 1.1.1.3). Catalysed by bifunctional aspartokinase / homoserine dehydrogenase 1: thrA. Alternatively: L-Homoserine + NADP+ <=> L-Aspartate 4-semialdehyde + NADPH + H+ (R01775, EC 1.1.1.3). Catalysed by bifunctional aspartokinase / homoserine dehydrogenase 1: thrA.
4. L-Homoserine <=> O-Phospho-L-homoserine. Reaction R01771. No gene is listed for this step.
5. O-Phospho-L-homoserine <=> L-Threonine. O-Phospho-L-homoserine + H2O <=> L-Threonine + Orthophosphate (R01466, EC 4.2.3.1). Catalysed by threonine synthase: thrC (KHX94_15270).

[Ornithine-ammonia cycle (module M00978, partly present)]
1. Ammonia <=> L-Glutamine. ATP + L-Glutamate + Ammonia <=> ADP + Orthophosphate + L-Glutamine (R00253, EC 6.3.1.2). Catalysed by glutamine synthetase: KHX94_02630, glnA (KHX94_10020).
2. L-Glutamine <=> Carbamoyl phosphate. 2 ATP + L-Glutamine + HCO3- + H2O <=> 2 ADP + Orthophosphate + L-Glutamate + Carbamoyl phosphate (R00575, EC 6.3.5.5). Catalysed by carbamoyl-phosphate synthase small subunit: carA (KHX94_04570).
3. Carbamoyl phosphate <=> L-Citrulline. Carbamoyl phosphate + L-Ornithine <=> Orthophosphate + L-Citrulline (R01398, EC 2.1.3.3). Catalysed by ornithine carbamoyltransferase: KHX94_10345.
4. L-Citrulline <=> N-(L-Arginino)succinate. ATP + L-Citrulline + L-Aspartate <=> AMP + Diphosphate + N-(L-Arginino)succinate (R01954, EC 6.3.4.5). Catalysed by argininosuccinate synthase: KHX94_10350.
5. N-(L-Arginino)succinate <=> L-Arginine. N-(L-Arginino)succinate <=> Fumarate + L-Arginine (R01086, EC 4.3.2.1). Catalysed by argininosuccinate lyase: argH (KHX94_10355).
6. L-Arginine <=> CO2 + Ammonia. Reaction R13308. No gene is listed for this step.

[Phenylalanine biosynthesis, chorismate => phenylpyruvate => phenylalanine (module M00024, partly present)]
1. Chorismate <=> Prephenate (R01715, EC 5.4.99.5). Catalysed by chorismate mutase / prephenate dehydratase: pheA (KHX94_15240); chorismate mutase / prephenate dehydrogenase: tyrA (KHX94_15220).
2. Prephenate <=> Phenylpyruvate. Prephenate <=> Phenylpyruvate + H2O + CO2 (R01373, EC 4.2.1.51). Catalysed by chorismate mutase / prephenate dehydratase: pheA.
3. Phenylpyruvate <=> L-Phenylalanine. L-Phenylalanine + 2-Oxoglutarate <=> Phenylpyruvate + L-Glutamate (R00694, EC 2.6.1.1, 2.6.1.9). Catalysed by aspartate aminotransferase: KHX94_18225; histidinol-phosphate aminotransferase: KHX94_14515, KHX94_17505.

[Leucine biosynthesis, 2-oxoisovalerate => 2-oxoisocaproate (module M00432, partly present)]
1. 3-Methyl-2-oxobutanoic acid + Acetyl-CoA <=> alpha-Isopropylmalate. alpha-Isopropylmalate + CoA <=> Acetyl-CoA + 3-Methyl-2-oxobutanoic acid + H2O (R01213, EC 2.3.3.13). Catalysed by 2-isopropylmalate synthase: leuA (KHX94_07490).
2. alpha-Isopropylmalate <=> (2R,3S)-3-Isopropylmalate. alpha-Isopropylmalate <=> 2-Isopropylmaleate + H2O (R03968, EC 4.2.1.33). Catalysed by 3-isopropylmalate/(R)-2-methylmalate dehydratase large subunit: leuC (KHX94_07480); 3-isopropylmalate/(R)-2-methylmalate dehydratase small subunit: leuD (KHX94_07475). Then: (2R,3S)-3-Isopropylmalate <=> 2-Isopropylmaleate + H2O (R04001, EC 4.2.1.33). Catalysed by 3-isopropylmalate/(R)-2-methylmalate dehydratase large subunit: leuC; 3-isopropylmalate/(R)-2-methylmalate dehydratase small subunit: leuD.
3. (2R,3S)-3-Isopropylmalate => 4-Methyl-2-oxopentanoate. Reaction R04426 then R01652. No gene is listed for this step.

[dTDP-L-Rha biosynthesis, Glc-1P => dTDP-L-Rha (module M00793, partly present)]
1. D-Glucose 1-phosphate <=> dTDP-glucose. dTTP + D-Glucose 1-phosphate <=> Diphosphate + dTDP-glucose (R02328, EC 2.7.7.24). Catalysed by glucose-1-phosphate thymidylyltransferase: rfbA (KHX94_02690).
2. dTDP-glucose <=> dTDP-4-oxo-6-deoxy-D-glucose. dTDP-glucose <=> dTDP-4-oxo-6-deoxy-D-glucose + H2O (R06513, EC 4.2.1.46). Catalysed by dTDP-glucose 4,6-dehydratase: rfbB (KHX94_02680).
3. dTDP-4-oxo-6-deoxy-D-glucose <=> dTDP-4-dehydro-beta-L-rhamnose (R06514, EC 5.1.3.13). Catalysed by dTDP-4-dehydrorhamnose 3,5-epimerase: rfbC (KHX94_02685).
4. dTDP-4-dehydro-beta-L-rhamnose <=> dTDP-L-rhamnose. Reaction R02777. No gene is listed for this step.

[C10-C20 isoprenoid biosynthesis, bacteria (module M00364, partly present)]
1. Dimethylallyl diphosphate + Isopentenyl diphosphate <=> Geranyl diphosphate. Dimethylallyl diphosphate + Isopentenyl diphosphate <=> Diphosphate + Geranyl diphosphate (R01658, EC 2.5.1.1). Catalysed by farnesyl diphosphate synthase: ispA (KHX94_15555).
2. Geranyl diphosphate + Isopentenyl diphosphate <=> trans,trans-Farnesyl diphosphate. Geranyl diphosphate + Isopentenyl diphosphate <=> Diphosphate + trans,trans-Farnesyl diphosphate (R02003, EC 2.5.1.10). Catalysed by farnesyl diphosphate synthase: ispA.
3. trans,trans-Farnesyl diphosphate + Isopentenyl diphosphate <=> Geranylgeranyl diphosphate. Reaction R02061. No gene is listed for this step.
